One subsystem of wMC1 (hongzhonglu/digital_cell_course), a genome-scale metabolic model of Saccharomyces cerevisiae S288C: 230 reactions and 22 genes (part 1 of 2).
The model file names no subsystems; reactions are grouped by the subsystem or pathway that their identifiers have in BiGG, VMH, KEGG or MetaCyc, so a group may be only a fragment of its pathway.

- 4-diphospho-1D-myo-inositol pentakisphosphate + ATP + 2 H+ + 0.00925926 prot_Q12494 -> 4,5-bis(diphospho)-1D-myo-inositol tetrakisphosphate + ADP + H2O in the cytoplasm. 4PP-IP5 pyrophosphorylation to 4,5-PP2-IP4 (No1), encoded by KCS1 [YDR017C].
- ATP + H+ + myo-inositol hexakisphosphate + 0.00925926 prot_Q12494 -> 5-diphospho-1D-myo-inositol pentakisphosphate + ADP in the cytoplasm. 5-diphosphoinositol-1,2,3,4,6-pentakisphosphate synthase (No1), encoded by KCS1 [YDR017C].
- 6-diphospho-1D-myo-inositol pentakisphosphate + ATP + 2 H+ + 0.00925926 prot_Q12494 -> 5,6-bis(diphospho)-1D-myo-inositol tetrakisphosphate + ADP + H2O in the cytoplasm. 6PP-IP5 pyrophosphorylation to 5,6-PP2-IP4 (No1), encoded by KCS1 [YDR017C].
- ATP + 5 H+ + myo-inositol 1,3,4,5,6-pentakisphosphate + 2 phosphate + 0.00925926 prot_Q12494 -> 5,6-bis(diphospho)-1D-myo-inositol tetrakisphosphate + ADP + 2 H2O in the cytoplasm. diphosphoinositol-1,3,4,6-tetrakisphosphate synthase (No1), encoded by KCS1 [YDR017C].
- 1D-myo-inositol 1-phosphate + H2O -> pmet_r_0757 in the cytoplasm. myo-inositol 1-phosphatase (arm), encoded by INM2 [YDR287W] or INM1 [YHR046C].
- ATP + 1-phosphatidyl-1D-myo-inositol (1-16:0, 2-16:1) -> pmet_r_2820 in the cell envelope. phosphatidylinositol 4-kinase (1-16:0, 2-16:1), cell envelope (arm), encoded by LSB6 [YJL100W] or STT4 [YLR305C].
- ATP + 1-phosphatidyl-1D-myo-inositol (1-16:1, 2-16:1) -> pmet_r_2821 in the cell envelope. phosphatidylinositol 4-kinase (1-16:1, 2-16:1), cell envelope (arm), encoded by LSB6 [YJL100W] or STT4 [YLR305C].
- ATP + 1-phosphatidyl-1D-myo-inositol (1-18:0, 2-16:1) -> pmet_r_2822 in the cell envelope. phosphatidylinositol 4-kinase (1-18:0, 2-16:1), cell envelope (arm), encoded by LSB6 [YJL100W] or STT4 [YLR305C].
- ATP + 1-phosphatidyl-1D-myo-inositol (1-18:1, 2-16:1) -> pmet_r_2823 in the cell envelope. phosphatidylinositol 4-kinase (1-18:1, 2-16:1), cell envelope (arm), encoded by LSB6 [YJL100W] or STT4 [YLR305C].
- ATP + 1-phosphatidyl-1D-myo-inositol (1-16:0, 2-18:1) -> pmet_r_2824 in the cell envelope. phosphatidylinositol 4-kinase (1-16:0, 2-18:1), cell envelope (arm), encoded by LSB6 [YJL100W] or STT4 [YLR305C].
- ATP + 1-phosphatidyl-1D-myo-inositol (1-16:1, 2-18:1) -> pmet_r_2825 in the cell envelope. phosphatidylinositol 4-kinase (1-16:1, 2-18:1), cell envelope (arm), encoded by LSB6 [YJL100W] or STT4 [YLR305C].
- ATP + 1-phosphatidyl-1D-myo-inositol (1-18:0, 2-18:1) -> pmet_r_2826 in the cell envelope. phosphatidylinositol 4-kinase (1-18:0, 2-18:1), cell envelope (arm), encoded by LSB6 [YJL100W] or STT4 [YLR305C].
- ATP + 1-phosphatidyl-1D-myo-inositol (1-18:1, 2-18:1) -> pmet_r_2827 in the cell envelope. phosphatidylinositol 4-kinase (1-18:1, 2-18:1), cell envelope (arm), encoded by LSB6 [YJL100W] or STT4 [YLR305C].
- 1-phosphatidyl-1D-myo-inositol (1-16:0, 2-16:1) [vacuolar membrane] + ATP [vacuolar membrane] + 0.000100281 prot_P42951 [cytoplasm] -> H+ [vacuolar membrane] + ADP [vacuolar membrane] + 1-phosphatidyl-1D-myo-inositol 4-phosphate (1-16:0, 2-16:1) [vacuolar membrane]. phosphatidylinositol 4-kinase (1-16:0, 2-16:1), vacuolar membrane (No1), encoded by LSB6 [YJL100W].
- ATP [vacuolar membrane] + 1-phosphatidyl-1D-myo-inositol (1-16:1, 2-16:1) [vacuolar membrane] + 0.000100281 prot_P42951 [cytoplasm] -> H+ [vacuolar membrane] + ADP [vacuolar membrane] + 1-phosphatidyl-1D-myo-inositol 4-phosphate (1-16:1, 2-16:1) [vacuolar membrane]. phosphatidylinositol 4-kinase (1-16:1, 2-16:1), vacuolar membrane (No1), encoded by LSB6 [YJL100W].
- ATP [vacuolar membrane] + 1-phosphatidyl-1D-myo-inositol (1-18:0, 2-16:1) [vacuolar membrane] + 0.000100281 prot_P42951 [cytoplasm] -> H+ [vacuolar membrane] + ADP [vacuolar membrane] + 1-phosphatidyl-1D-myo-inositol 4-phosphate (1-18:0, 2-16:1) [vacuolar membrane]. phosphatidylinositol 4-kinase (1-18:0, 2-16:1), vacuolar membrane (No1), encoded by LSB6 [YJL100W].
- ATP [vacuolar membrane] + 1-phosphatidyl-1D-myo-inositol (1-18:1, 2-16:1) [vacuolar membrane] + 0.000100281 prot_P42951 [cytoplasm] -> H+ [vacuolar membrane] + ADP [vacuolar membrane] + 1-phosphatidyl-1D-myo-inositol 4-phosphate (1-18:1, 2-16:1) [vacuolar membrane]. phosphatidylinositol 4-kinase (1-18:1, 2-16:1), vacuolar membrane (No1), encoded by LSB6 [YJL100W].
- ATP [vacuolar membrane] + 1-phosphatidyl-1D-myo-inositol (1-16:0, 2-18:1) [vacuolar membrane] + 0.000100281 prot_P42951 [cytoplasm] -> H+ [vacuolar membrane] + ADP [vacuolar membrane] + 1-phosphatidyl-1D-myo-inositol 4-phosphate (1-16:0, 2-18:1) [vacuolar membrane]. phosphatidylinositol 4-kinase (1-16:0, 2-18:1), vacuolar membrane (No1), encoded by LSB6 [YJL100W].
- ATP [vacuolar membrane] + 1-phosphatidyl-1D-myo-inositol (1-16:1, 2-18:1) [vacuolar membrane] + 0.000100281 prot_P42951 [cytoplasm] -> H+ [vacuolar membrane] + ADP [vacuolar membrane] + 1-phosphatidyl-1D-myo-inositol 4-phosphate (1-16:1, 2-18:1) [vacuolar membrane]. phosphatidylinositol 4-kinase (1-16:1, 2-18:1), vacuolar membrane (No1), encoded by LSB6 [YJL100W].
- ATP [vacuolar membrane] + 1-phosphatidyl-1D-myo-inositol (1-18:0, 2-18:1) [vacuolar membrane] + 0.000100281 prot_P42951 [cytoplasm] -> H+ [vacuolar membrane] + ADP [vacuolar membrane] + 1-phosphatidyl-1D-myo-inositol 4-phosphate (1-18:0, 2-18:1) [vacuolar membrane]. phosphatidylinositol 4-kinase (1-18:0, 2-18:1), vacuolar membrane (No1), encoded by LSB6 [YJL100W].
- ATP [vacuolar membrane] + 1-phosphatidyl-1D-myo-inositol (1-18:1, 2-18:1) [vacuolar membrane] + 0.000100281 prot_P42951 [cytoplasm] -> H+ [vacuolar membrane] + ADP [vacuolar membrane] + 1-phosphatidyl-1D-myo-inositol 4-phosphate (1-18:1, 2-18:1) [vacuolar membrane]. phosphatidylinositol 4-kinase (1-18:1, 2-18:1), vacuolar membrane (No1), encoded by LSB6 [YJL100W].
- ATP [nucleus] + 1-phosphatidyl-1D-myo-inositol (1-16:0, 2-16:1) [nucleus] + 0.000100281 prot_P39104 [cytoplasm] -> ADP [nucleus] + H+ [nucleus] + 1-phosphatidyl-1D-myo-inositol 4-phosphate (1-16:0, 2-16:1) [nucleus]. phosphatidylinositol 4-kinase (1-16:0, 2-16:1), nucleus (No1), encoded by PIK1 [YNL267W].
- ATP [nucleus] + 1-phosphatidyl-1D-myo-inositol 4-phosphate (1-16:0, 2-16:1) [nucleus] + 0.000155253 prot_P38994 [cytoplasm] -> ADP [nucleus] + H+ [nucleus] + 1-phosphatidyl-1D-myo-inositol 4,5-bisphosphate (1-16:0, 2-16:1) [nucleus]. PI 4-P 5-kinase (1-16:0, 2-16:1), nucleus (No1), encoded by MSS4 [YDR208W].
- H2O [nucleus] + 1-phosphatidyl-1D-myo-inositol 4,5-bisphosphate (1-16:0, 2-16:1) [nucleus] + 3.20233e-07 prot_P32383 [cytoplasm] -> 1D-myo-inositol 1,4,5-trisphosphate [nucleus] + H+ [nucleus] + diglyceride (1-16:0, 2-16:1) [nucleus]. PI 4,5-P2 phospholipase C (1-16:0, 2-16:1), nucleus (No1), encoded by PLC1 [YPL268W].
- 1D-myo-inositol 1,4,5-trisphosphate [nucleus] + ATP [nucleus] + H+ [nucleus] + 2.3125e-05 prot_P07250 [cytoplasm] -> 1D-myo-inositol 1,4,5,6-tetrakisphosphate [nucleus] + ADP [nucleus]. inositol-1,4,5-triphosphate 6-kinase, nucleus (No1), encoded by ARG82 [YDR173C].
- 1D-myo-inositol 1,4,5,6-tetrakisphosphate [nucleus] + ATP [nucleus] + H+ [nucleus] + 2.3125e-05 prot_P07250 [cytoplasm] -> ADP [nucleus] + myo-inositol 1,3,4,5,6-pentakisphosphate [nucleus]. inositol-1,4,5,6- tetrakisphosphate 3-kinase, nucleus (No1), encoded by ARG82 [YDR173C].
- ATP [nucleus] + H+ [nucleus] + myo-inositol 1,3,4,5,6-pentakisphosphate [nucleus] + 0.000378444 prot_Q06667 [cytoplasm] -> ADP [nucleus] + myo-inositol hexakisphosphate [nucleus]. inositol-1,3,4,5,6-pentakisphosphate 2-kinase (No1), encoded by IPK1 [YDR315C].
- 1D-myo-inositol 1,4,5-trisphosphate [nucleus] + ATP [nucleus] + H+ [nucleus] + 2.3125e-05 prot_P07250 [cytoplasm] -> 1D-myo-inositol 1,3,4,5-tetrakisphosphate [nucleus] + ADP [nucleus]. inositol-1,4,5-trisphosphate 3-kinase, nucleus (No1), encoded by ARG82 [YDR173C].
- 1D-myo-inositol 1,3,4,5-tetrakisphosphate [nucleus] + ATP [nucleus] + H+ [nucleus] + 2.3125e-05 prot_P07250 [cytoplasm] -> ADP [nucleus] + myo-inositol 1,3,4,5,6-pentakisphosphate [nucleus]. inositol-1,3,4,5-triphosphate 6-kinase, nucleus (No1), encoded by ARG82 [YDR173C].
- ATP [nucleus] + 1-phosphatidyl-1D-myo-inositol (1-16:1, 2-16:1) [nucleus] + 0.000100281 prot_P39104 [cytoplasm] -> ADP [nucleus] + H+ [nucleus] + 1-phosphatidyl-1D-myo-inositol 4-phosphate (1-16:1, 2-16:1) [nucleus]. phosphatidylinositol 4-kinase (1-16:1, 2-16:1), nucleus (No1), encoded by PIK1 [YNL267W].
- ATP [nucleus] + 1-phosphatidyl-1D-myo-inositol 4-phosphate (1-16:1, 2-16:1) [nucleus] + 0.000155253 prot_P38994 [cytoplasm] -> ADP [nucleus] + H+ [nucleus] + 1-phosphatidyl-1D-myo-inositol 4,5-bisphosphate (1-16:1, 2-16:1) [nucleus]. PI 4-P 5-kinase (1-16:1, 2-16:1), nucleus (No1), encoded by MSS4 [YDR208W].
- H2O [nucleus] + 1-phosphatidyl-1D-myo-inositol 4,5-bisphosphate (1-16:1, 2-16:1) [nucleus] + 3.20233e-07 prot_P32383 [cytoplasm] -> 1D-myo-inositol 1,4,5-trisphosphate [nucleus] + H+ [nucleus] + diglyceride (1-16:1, 2-16:1) [nucleus]. PI 4,5-P2 phospholipase C (1-16:1, 2-16:1), nucleus (No1), encoded by PLC1 [YPL268W].
- ATP [nucleus] + 1-phosphatidyl-1D-myo-inositol (1-18:0, 2-16:1) [nucleus] + 0.000100281 prot_P39104 [cytoplasm] -> ADP [nucleus] + H+ [nucleus] + 1-phosphatidyl-1D-myo-inositol 4-phosphate (1-18:0, 2-16:1) [nucleus]. phosphatidylinositol 4-kinase (1-18:0, 2-16:1), nucleus (No1), encoded by PIK1 [YNL267W].
- ATP [nucleus] + 1-phosphatidyl-1D-myo-inositol 4-phosphate (1-18:0, 2-16:1) [nucleus] + 0.000155253 prot_P38994 [cytoplasm] -> ADP [nucleus] + H+ [nucleus] + 1-phosphatidyl-1D-myo-inositol 4,5-bisphosphate (1-18:0, 2-16:1) [nucleus]. PI 4-P 5-kinase (1-18:0, 2-16:1), nucleus (No1), encoded by MSS4 [YDR208W].
- H2O [nucleus] + 1-phosphatidyl-1D-myo-inositol 4,5-bisphosphate (1-18:0, 2-16:1) [nucleus] + 3.20233e-07 prot_P32383 [cytoplasm] -> 1D-myo-inositol 1,4,5-trisphosphate [nucleus] + H+ [nucleus] + diglyceride (1-18:0, 2-16:1) [nucleus]. PI 4,5-P2 phospholipase C (1-18:0, 2-16:1), nucleus (No1), encoded by PLC1 [YPL268W].
- ATP [nucleus] + 1-phosphatidyl-1D-myo-inositol (1-18:1, 2-16:1) [nucleus] + 0.000100281 prot_P39104 [cytoplasm] -> ADP [nucleus] + H+ [nucleus] + 1-phosphatidyl-1D-myo-inositol 4-phosphate (1-18:1, 2-16:1) [nucleus]. phosphatidylinositol 4-kinase (1-18:1, 2-16:1), nucleus (No1), encoded by PIK1 [YNL267W].
- ATP [nucleus] + 1-phosphatidyl-1D-myo-inositol 4-phosphate (1-18:1, 2-16:1) [nucleus] + 0.000155253 prot_P38994 [cytoplasm] -> ADP [nucleus] + H+ [nucleus] + 1-phosphatidyl-1D-myo-inositol 4,5-bisphosphate (1-18:1, 2-16:1) [nucleus]. PI 4-P 5-kinase (1-18:1, 2-16:1), nucleus (No1), encoded by MSS4 [YDR208W].
- H2O [nucleus] + 1-phosphatidyl-1D-myo-inositol 4,5-bisphosphate (1-18:1, 2-16:1) [nucleus] + 3.20233e-07 prot_P32383 [cytoplasm] -> 1D-myo-inositol 1,4,5-trisphosphate [nucleus] + H+ [nucleus] + diglyceride (1-18:1, 2-16:1) [nucleus]. PI 4,5-P2 phospholipase C (1-18:1, 2-16:1), nucleus (No1), encoded by PLC1 [YPL268W].
- ATP [nucleus] + 1-phosphatidyl-1D-myo-inositol (1-16:0, 2-18:1) [nucleus] + 0.000100281 prot_P39104 [cytoplasm] -> ADP [nucleus] + H+ [nucleus] + 1-phosphatidyl-1D-myo-inositol 4-phosphate (1-16:0, 2-18:1) [nucleus]. phosphatidylinositol 4-kinase (1-16:0, 2-18:1), nucleus (No1), encoded by PIK1 [YNL267W].
- ATP [nucleus] + 1-phosphatidyl-1D-myo-inositol 4-phosphate (1-16:0, 2-18:1) [nucleus] + 0.000155253 prot_P38994 [cytoplasm] -> ADP [nucleus] + H+ [nucleus] + 1-phosphatidyl-1D-myo-inositol 4,5-bisphosphate (1-16:0, 2-18:1) [nucleus]. PI 4-P 5-kinase (1-16:0, 2-18:1), nucleus (No1), encoded by MSS4 [YDR208W].
- H2O [nucleus] + 1-phosphatidyl-1D-myo-inositol 4,5-bisphosphate (1-16:0, 2-18:1) [nucleus] + 3.20233e-07 prot_P32383 [cytoplasm] -> 1D-myo-inositol 1,4,5-trisphosphate [nucleus] + H+ [nucleus] + diglyceride (1-16:0, 2-18:1) [nucleus]. PI 4,5-P2 phospholipase C (1-16:0, 2-18:1), nucleus (No1), encoded by PLC1 [YPL268W].
- ATP [nucleus] + 1-phosphatidyl-1D-myo-inositol (1-16:1, 2-18:1) [nucleus] + 0.000100281 prot_P39104 [cytoplasm] -> ADP [nucleus] + H+ [nucleus] + 1-phosphatidyl-1D-myo-inositol 4-phosphate (1-16:1, 2-18:1) [nucleus]. phosphatidylinositol 4-kinase (1-16:1, 2-18:1), nucleus (No1), encoded by PIK1 [YNL267W].
- ATP [nucleus] + 1-phosphatidyl-1D-myo-inositol 4-phosphate (1-16:1, 2-18:1) [nucleus] + 0.000155253 prot_P38994 [cytoplasm] -> ADP [nucleus] + H+ [nucleus] + 1-phosphatidyl-1D-myo-inositol 4,5-bisphosphate (1-16:1, 2-18:1) [nucleus]. PI 4-P 5-kinase (1-16:1, 2-18:1), nucleus (No1), encoded by MSS4 [YDR208W].
- H2O [nucleus] + 1-phosphatidyl-1D-myo-inositol 4,5-bisphosphate (1-16:1, 2-18:1) [nucleus] + 3.20233e-07 prot_P32383 [cytoplasm] -> 1D-myo-inositol 1,4,5-trisphosphate [nucleus] + H+ [nucleus] + diglyceride (1-16:1, 2-18:1) [nucleus]. PI 4,5-P2 phospholipase C (1-16:1, 2-18:1), nucleus (No1), encoded by PLC1 [YPL268W].
- ATP [nucleus] + 1-phosphatidyl-1D-myo-inositol (1-18:0, 2-18:1) [nucleus] + 0.000100281 prot_P39104 [cytoplasm] -> ADP [nucleus] + H+ [nucleus] + 1-phosphatidyl-1D-myo-inositol 4-phosphate (1-18:0, 2-18:1) [nucleus]. phosphatidylinositol 4-kinase (1-18:0, 2-18:1), nucleus (No1), encoded by PIK1 [YNL267W].
- ATP [nucleus] + 1-phosphatidyl-1D-myo-inositol 4-phosphate (1-18:0, 2-18:1) [nucleus] + 0.000155253 prot_P38994 [cytoplasm] -> ADP [nucleus] + H+ [nucleus] + 1-phosphatidyl-1D-myo-inositol 4,5-bisphosphate (1-18:0, 2-18:1) [nucleus]. PI 4-P 5-kinase (1-18:0, 2-18:1), nucleus (No1), encoded by MSS4 [YDR208W].
- H2O [nucleus] + 1-phosphatidyl-1D-myo-inositol 4,5-bisphosphate (1-18:0, 2-18:1) [nucleus] + 3.20233e-07 prot_P32383 [cytoplasm] -> 1D-myo-inositol 1,4,5-trisphosphate [nucleus] + H+ [nucleus] + diglyceride (1-18:0, 2-18:1) [nucleus]. PI 4,5-P2 phospholipase C (1-18:0, 2-18:1), nucleus (No1), encoded by PLC1 [YPL268W].
- ATP [nucleus] + 1-phosphatidyl-1D-myo-inositol (1-18:1, 2-18:1) [nucleus] + 0.000100281 prot_P39104 [cytoplasm] -> ADP [nucleus] + H+ [nucleus] + 1-phosphatidyl-1D-myo-inositol 4-phosphate (1-18:1, 2-18:1) [nucleus]. phosphatidylinositol 4-kinase (1-18:1, 2-18:1), nucleus (No1), encoded by PIK1 [YNL267W].
- ATP [nucleus] + 1-phosphatidyl-1D-myo-inositol 4-phosphate (1-18:1, 2-18:1) [nucleus] + 0.000155253 prot_P38994 [cytoplasm] -> ADP [nucleus] + H+ [nucleus] + 1-phosphatidyl-1D-myo-inositol 4,5-bisphosphate (1-18:1, 2-18:1) [nucleus]. PI 4-P 5-kinase (1-18:1, 2-18:1), nucleus (No1), encoded by MSS4 [YDR208W].
- H2O [nucleus] + 1-phosphatidyl-1D-myo-inositol 4,5-bisphosphate (1-18:1, 2-18:1) [nucleus] + 3.20233e-07 prot_P32383 [cytoplasm] -> 1D-myo-inositol 1,4,5-trisphosphate [nucleus] + H+ [nucleus] + diglyceride (1-18:1, 2-18:1) [nucleus]. PI 4,5-P2 phospholipase C (1-18:1, 2-18:1), nucleus (No1), encoded by PLC1 [YPL268W].
- 1-phosphatidyl-1D-myo-inositol (1-16:0, 2-16:1) [vacuolar membrane] + ATP [vacuolar membrane] + 1.73611 prot_P22219 [cytoplasm] + 1.73611 prot_P22543 [cytoplasm] -> H+ [vacuolar membrane] + ADP [vacuolar membrane] + 1-phosphatidyl-1D-myo-inositol 3-phosphate (1-16:0, 2-16:1) [vacuolar membrane]. phosphatidylinositol 3-kinase (1-16:0, 2-16:1), vacuolar membrane (No1), encoded by VPS15 [YBR097W] and VPS34 [YLR240W].
- ATP [vacuolar membrane] + 1-phosphatidyl-1D-myo-inositol 3-phosphate (1-16:0, 2-16:1) [vacuolar membrane] + 4.9781e-06 prot_P34756 [cytoplasm] -> H+ [vacuolar membrane] + ADP [vacuolar membrane] + 1-phosphatidyl-1D-myo-inositol 3,5-bisphosphate (1-16:0, 2-16:1) [vacuolar membrane]. PI 3-P 5-kinase (1-16:0, 2-16:1), vacuolar membrane (No1), encoded by FAB1 [YFR019W].
- ATP [vacuolar membrane] + 1-phosphatidyl-1D-myo-inositol (1-16:1, 2-16:1) [vacuolar membrane] + 1.73611 prot_P22219 [cytoplasm] + 1.73611 prot_P22543 [cytoplasm] -> H+ [vacuolar membrane] + ADP [vacuolar membrane] + 1-phosphatidyl-1D-myo-inositol 3-phosphate (1-16:1, 2-16:1) [vacuolar membrane]. phosphatidylinositol 3-kinase (1-16:1, 2-16:1), vacuolar membrane (No1), encoded by VPS15 [YBR097W] and VPS34 [YLR240W].
- ATP [vacuolar membrane] + 1-phosphatidyl-1D-myo-inositol 3-phosphate (1-16:1, 2-16:1) [vacuolar membrane] + 4.9781e-06 prot_P34756 [cytoplasm] -> H+ [vacuolar membrane] + ADP [vacuolar membrane] + 1-phosphatidyl-1D-myo-inositol 3,5-bisphosphate (1-16:1, 2-16:1) [vacuolar membrane]. PI 3-P 5-kinase (1-16:1, 2-16:1), vacuolar membrane (No1), encoded by FAB1 [YFR019W].
- ATP [vacuolar membrane] + 1-phosphatidyl-1D-myo-inositol (1-18:0, 2-16:1) [vacuolar membrane] + 1.73611 prot_P22219 [cytoplasm] + 1.73611 prot_P22543 [cytoplasm] -> H+ [vacuolar membrane] + ADP [vacuolar membrane] + 1-phosphatidyl-1D-myo-inositol 3-phosphate (1-18:0, 2-16:1) [vacuolar membrane]. phosphatidylinositol 3-kinase (1-18:0, 2-16:1), vacuolar membrane (No1), encoded by VPS15 [YBR097W] and VPS34 [YLR240W].
- ATP [vacuolar membrane] + 1-phosphatidyl-1D-myo-inositol 3-phosphate (1-18:0, 2-16:1) [vacuolar membrane] + 4.9781e-06 prot_P34756 [cytoplasm] -> H+ [vacuolar membrane] + ADP [vacuolar membrane] + 1-phosphatidyl-1D-myo-inositol 3,5-bisphosphate (1-18:0, 2-16:1) [vacuolar membrane]. PI 3-P 5-kinase (1-18:0, 2-16:1), vacuolar membrane (No1), encoded by FAB1 [YFR019W].
- ATP [vacuolar membrane] + 1-phosphatidyl-1D-myo-inositol (1-18:1, 2-16:1) [vacuolar membrane] + 1.73611 prot_P22219 [cytoplasm] + 1.73611 prot_P22543 [cytoplasm] -> H+ [vacuolar membrane] + ADP [vacuolar membrane] + 1-phosphatidyl-1D-myo-inositol 3-phosphate (1-18:1, 2-16:1) [vacuolar membrane]. phosphatidylinositol 3-kinase (1-18:1, 2-16:1), vacuolar membrane (No1), encoded by VPS15 [YBR097W] and VPS34 [YLR240W].
- ATP [vacuolar membrane] + 1-phosphatidyl-1D-myo-inositol 3-phosphate (1-18:1, 2-16:1) [vacuolar membrane] + 4.9781e-06 prot_P34756 [cytoplasm] -> H+ [vacuolar membrane] + ADP [vacuolar membrane] + 1-phosphatidyl-1D-myo-inositol 3,5-bisphosphate (1-18:1, 2-16:1) [vacuolar membrane]. PI 3-P 5-kinase (1-18:1, 2-16:1), vacuolar membrane (No1), encoded by FAB1 [YFR019W].
- ATP [vacuolar membrane] + 1-phosphatidyl-1D-myo-inositol (1-16:0, 2-18:1) [vacuolar membrane] + 1.73611 prot_P22219 [cytoplasm] + 1.73611 prot_P22543 [cytoplasm] -> H+ [vacuolar membrane] + ADP [vacuolar membrane] + 1-phosphatidyl-1D-myo-inositol 3-phosphate (1-16:0, 2-18:1) [vacuolar membrane]. phosphatidylinositol 3-kinase (1-16:0, 2-18:1), vacuolar membrane (No1), encoded by VPS15 [YBR097W] and VPS34 [YLR240W].
- ATP [vacuolar membrane] + 1-phosphatidyl-1D-myo-inositol 3-phosphate (1-16:0, 2-18:1) [vacuolar membrane] + 4.9781e-06 prot_P34756 [cytoplasm] -> H+ [vacuolar membrane] + ADP [vacuolar membrane] + 1-phosphatidyl-1D-myo-inositol 3,5-bisphosphate (1-16:0, 2-18:1) [vacuolar membrane]. PI 3-P 5-kinase (1-16:0, 2-18:1), vacuolar membrane (No1), encoded by FAB1 [YFR019W].
- ATP [vacuolar membrane] + 1-phosphatidyl-1D-myo-inositol (1-16:1, 2-18:1) [vacuolar membrane] + 1.73611 prot_P22219 [cytoplasm] + 1.73611 prot_P22543 [cytoplasm] -> H+ [vacuolar membrane] + ADP [vacuolar membrane] + 1-phosphatidyl-1D-myo-inositol 3-phosphate (1-16:1, 2-18:1) [vacuolar membrane]. phosphatidylinositol 3-kinase (1-16:1, 2-18:1), vacuolar membrane (No1), encoded by VPS15 [YBR097W] and VPS34 [YLR240W].
- ATP [vacuolar membrane] + 1-phosphatidyl-1D-myo-inositol 3-phosphate (1-16:1, 2-18:1) [vacuolar membrane] + 4.9781e-06 prot_P34756 [cytoplasm] -> H+ [vacuolar membrane] + ADP [vacuolar membrane] + 1-phosphatidyl-1D-myo-inositol 3,5-bisphosphate (1-16:1, 2-18:1) [vacuolar membrane]. PI 3-P 5-kinase (1-16:1, 2-18:1), vacuolar membrane (No1), encoded by FAB1 [YFR019W].
- ATP [vacuolar membrane] + 1-phosphatidyl-1D-myo-inositol (1-18:0, 2-18:1) [vacuolar membrane] + 1.73611 prot_P22219 [cytoplasm] + 1.73611 prot_P22543 [cytoplasm] -> H+ [vacuolar membrane] + ADP [vacuolar membrane] + 1-phosphatidyl-1D-myo-inositol 3-phosphate (1-18:0, 2-18:1) [vacuolar membrane]. phosphatidylinositol 3-kinase (1-18:0, 2-18:1), vacuolar membrane (No1), encoded by VPS15 [YBR097W] and VPS34 [YLR240W].
- ATP [vacuolar membrane] + 1-phosphatidyl-1D-myo-inositol 3-phosphate (1-18:0, 2-18:1) [vacuolar membrane] + 4.9781e-06 prot_P34756 [cytoplasm] -> H+ [vacuolar membrane] + ADP [vacuolar membrane] + 1-phosphatidyl-1D-myo-inositol 3,5-bisphosphate (1-18:0, 2-18:1) [vacuolar membrane]. PI 3-P 5-kinase (1-18:0, 2-18:1), vacuolar membrane (No1), encoded by FAB1 [YFR019W].
- ATP [vacuolar membrane] + 1-phosphatidyl-1D-myo-inositol (1-18:1, 2-18:1) [vacuolar membrane] + 1.73611 prot_P22219 [cytoplasm] + 1.73611 prot_P22543 [cytoplasm] -> H+ [vacuolar membrane] + ADP [vacuolar membrane] + 1-phosphatidyl-1D-myo-inositol 3-phosphate (1-18:1, 2-18:1) [vacuolar membrane]. phosphatidylinositol 3-kinase (1-18:1, 2-18:1), vacuolar membrane (No1), encoded by VPS15 [YBR097W] and VPS34 [YLR240W].
- ATP [vacuolar membrane] + 1-phosphatidyl-1D-myo-inositol 3-phosphate (1-18:1, 2-18:1) [vacuolar membrane] + 4.9781e-06 prot_P34756 [cytoplasm] -> H+ [vacuolar membrane] + ADP [vacuolar membrane] + 1-phosphatidyl-1D-myo-inositol 3,5-bisphosphate (1-18:1, 2-18:1) [vacuolar membrane]. PI 3-P 5-kinase (1-18:1, 2-18:1), vacuolar membrane (No1), encoded by FAB1 [YFR019W].
- ATP [cell envelope] + 1-phosphatidyl-1D-myo-inositol 4-phosphate (1-16:0, 2-16:1) [cell envelope] + 0.000155253 prot_P38994 [cytoplasm] -> H+ [cell envelope] + ADP [cell envelope] + 1-phosphatidyl-1D-myo-inositol 4,5-bisphosphate (1-16:0, 2-16:1) [cell envelope]. PI 4-P 5-kinase (1-16:0, 2-16:1), cell envelope (No1), encoded by MSS4 [YDR208W].
- 1-phosphatidyl-1D-myo-inositol 4,5-bisphosphate (1-16:0, 2-16:1) + H2O -> pmet_r_3192 in the cell envelope. PI 4,5-P2 phosphatase (1-16:0, 2-16:1), cell envelope (arm), encoded by INP51 [YIL002C] or INP52 [YNL106C] or INP53 [YOR109W].
- ATP [cell envelope] + 1-phosphatidyl-1D-myo-inositol 4-phosphate (1-16:1, 2-16:1) [cell envelope] + 0.000155253 prot_P38994 [cytoplasm] -> H+ [cell envelope] + ADP [cell envelope] + 1-phosphatidyl-1D-myo-inositol 4,5-bisphosphate (1-16:1, 2-16:1) [cell envelope]. PI 4-P 5-kinase (1-16:1, 2-16:1), cell envelope (No1), encoded by MSS4 [YDR208W].
- 1-phosphatidyl-1D-myo-inositol 4,5-bisphosphate (1-16:1, 2-16:1) + H2O -> pmet_r_3193 in the cell envelope. PI 4,5-P2 phosphatase (1-16:1, 2-16:1), cell envelope (arm), encoded by INP51 [YIL002C] or INP52 [YNL106C] or INP53 [YOR109W].
- ATP [cell envelope] + 1-phosphatidyl-1D-myo-inositol 4-phosphate (1-18:0, 2-16:1) [cell envelope] + 0.000155253 prot_P38994 [cytoplasm] -> H+ [cell envelope] + ADP [cell envelope] + 1-phosphatidyl-1D-myo-inositol 4,5-bisphosphate (1-18:0, 2-16:1) [cell envelope]. PI 4-P 5-kinase (1-18:0, 2-16:1), cell envelope (No1), encoded by MSS4 [YDR208W].
- 1-phosphatidyl-1D-myo-inositol 4,5-bisphosphate (1-18:0, 2-16:1) + H2O -> pmet_r_3194 in the cell envelope. PI 4,5-P2 phosphatase (1-18:0, 2-16:1), cell envelope (arm), encoded by INP51 [YIL002C] or INP52 [YNL106C] or INP53 [YOR109W].
- ATP [cell envelope] + 1-phosphatidyl-1D-myo-inositol 4-phosphate (1-18:1, 2-16:1) [cell envelope] + 0.000155253 prot_P38994 [cytoplasm] -> H+ [cell envelope] + ADP [cell envelope] + 1-phosphatidyl-1D-myo-inositol 4,5-bisphosphate (1-18:1, 2-16:1) [cell envelope]. PI 4-P 5-kinase (1-18:1, 2-16:1), cell envelope (No1), encoded by MSS4 [YDR208W].
- 1-phosphatidyl-1D-myo-inositol 4,5-bisphosphate (1-18:1, 2-16:1) + H2O -> pmet_r_3195 in the cell envelope. PI 4,5-P2 phosphatase (1-18:1, 2-16:1), cell envelope (arm), encoded by INP51 [YIL002C] or INP52 [YNL106C] or INP53 [YOR109W].
- ATP [cell envelope] + 1-phosphatidyl-1D-myo-inositol 4-phosphate (1-16:0, 2-18:1) [cell envelope] + 0.000155253 prot_P38994 [cytoplasm] -> H+ [cell envelope] + ADP [cell envelope] + 1-phosphatidyl-1D-myo-inositol 4,5-bisphosphate (1-16:0, 2-18:1) [cell envelope]. PI 4-P 5-kinase (1-16:0, 2-18:1), cell envelope (No1), encoded by MSS4 [YDR208W].
- 1-phosphatidyl-1D-myo-inositol 4,5-bisphosphate (1-16:0, 2-18:1) + H2O -> pmet_r_3196 in the cell envelope. PI 4,5-P2 phosphatase (1-16:0, 2-18:1), cell envelope (arm), encoded by INP51 [YIL002C] or INP52 [YNL106C] or INP53 [YOR109W].
- ATP [cell envelope] + 1-phosphatidyl-1D-myo-inositol 4-phosphate (1-16:1, 2-18:1) [cell envelope] + 0.000155253 prot_P38994 [cytoplasm] -> H+ [cell envelope] + ADP [cell envelope] + 1-phosphatidyl-1D-myo-inositol 4,5-bisphosphate (1-16:1, 2-18:1) [cell envelope]. PI 4-P 5-kinase (1-16:1, 2-18:1), cell envelope (No1), encoded by MSS4 [YDR208W].
- 1-phosphatidyl-1D-myo-inositol 4,5-bisphosphate (1-16:1, 2-18:1) + H2O -> pmet_r_3197 in the cell envelope. PI 4,5-P2 phosphatase (1-16:1, 2-18:1), cell envelope (arm), encoded by INP51 [YIL002C] or INP52 [YNL106C] or INP53 [YOR109W].
- ATP [cell envelope] + 1-phosphatidyl-1D-myo-inositol 4-phosphate (1-18:0, 2-18:1) [cell envelope] + 0.000155253 prot_P38994 [cytoplasm] -> H+ [cell envelope] + ADP [cell envelope] + 1-phosphatidyl-1D-myo-inositol 4,5-bisphosphate (1-18:0, 2-18:1) [cell envelope]. PI 4-P 5-kinase (1-18:0, 2-18:1), cell envelope (No1), encoded by MSS4 [YDR208W].
- 1-phosphatidyl-1D-myo-inositol 4,5-bisphosphate (1-18:0, 2-18:1) + H2O -> pmet_r_3198 in the cell envelope. PI 4,5-P2 phosphatase (1-18:0, 2-18:1), cell envelope (arm), encoded by INP51 [YIL002C] or INP52 [YNL106C] or INP53 [YOR109W].
- ATP [cell envelope] + 1-phosphatidyl-1D-myo-inositol 4-phosphate (1-18:1, 2-18:1) [cell envelope] + 0.000155253 prot_P38994 [cytoplasm] -> H+ [cell envelope] + ADP [cell envelope] + 1-phosphatidyl-1D-myo-inositol 4,5-bisphosphate (1-18:1, 2-18:1) [cell envelope]. PI 4-P 5-kinase (1-18:1, 2-18:1), cell envelope (No1), encoded by MSS4 [YDR208W].
- 1-phosphatidyl-1D-myo-inositol 4,5-bisphosphate (1-18:1, 2-18:1) + H2O -> pmet_r_3199 in the cell envelope. PI 4,5-P2 phosphatase (1-18:1, 2-18:1), cell envelope (arm), encoded by INP51 [YIL002C] or INP52 [YNL106C] or INP53 [YOR109W].
- H2O + 1-phosphatidyl-1D-myo-inositol 4,5-bisphosphate (1-16:0, 2-16:1) + 3.20233e-07 prot_P32383 -> H+ + diglyceride (1-16:0, 2-16:1) + 1D-myo-inositol 1,4,5-trisphosphate in the cytoplasm. PI 4,5-P2 phospholipase C (1-16:0, 2-16:1), cytoplasm (No1), encoded by PLC1 [YPL268W].
- H2O + 1-phosphatidyl-1D-myo-inositol 4,5-bisphosphate (1-16:1, 2-16:1) + 3.20233e-07 prot_P32383 -> H+ + 1D-myo-inositol 1,4,5-trisphosphate + diglyceride (1-16:1, 2-16:1) in the cytoplasm. PI 4,5-P2 phospholipase C (1-16:1, 2-16:1), cytoplasm (No1), encoded by PLC1 [YPL268W].
- H2O + 1-phosphatidyl-1D-myo-inositol 4,5-bisphosphate (1-18:0, 2-16:1) + 3.20233e-07 prot_P32383 -> H+ + 1D-myo-inositol 1,4,5-trisphosphate + diglyceride (1-18:0, 2-16:1) in the cytoplasm. PI 4,5-P2 phospholipase C (1-18:0, 2-16:1), cytoplasm (No1), encoded by PLC1 [YPL268W].
- H2O + 1-phosphatidyl-1D-myo-inositol 4,5-bisphosphate (1-18:1, 2-16:1) + 3.20233e-07 prot_P32383 -> H+ + 1D-myo-inositol 1,4,5-trisphosphate + diglyceride (1-18:1, 2-16:1) in the cytoplasm. PI 4,5-P2 phospholipase C (1-18:1, 2-16:1), cytoplasm (No1), encoded by PLC1 [YPL268W].
- H2O + 1-phosphatidyl-1D-myo-inositol 4,5-bisphosphate (1-16:0, 2-18:1) + 3.20233e-07 prot_P32383 -> H+ + 1D-myo-inositol 1,4,5-trisphosphate + diglyceride (1-16:0, 2-18:1) in the cytoplasm. PI 4,5-P2 phospholipase C (1-16:0, 2-18:1), cytoplasm (No1), encoded by PLC1 [YPL268W].
- H2O + 1-phosphatidyl-1D-myo-inositol 4,5-bisphosphate (1-16:1, 2-18:1) + 3.20233e-07 prot_P32383 -> H+ + 1D-myo-inositol 1,4,5-trisphosphate + diglyceride (1-16:1, 2-18:1) in the cytoplasm. PI 4,5-P2 phospholipase C (1-16:1, 2-18:1), cytoplasm (No1), encoded by PLC1 [YPL268W].
- H2O + 1-phosphatidyl-1D-myo-inositol 4,5-bisphosphate (1-18:0, 2-18:1) + 3.20233e-07 prot_P32383 -> H+ + 1D-myo-inositol 1,4,5-trisphosphate + diglyceride (1-18:0, 2-18:1) in the cytoplasm. PI 4,5-P2 phospholipase C (1-18:0, 2-18:1), cytoplasm (No1), encoded by PLC1 [YPL268W].
- H2O + 1-phosphatidyl-1D-myo-inositol 4,5-bisphosphate (1-18:1, 2-18:1) + 3.20233e-07 prot_P32383 -> H+ + 1D-myo-inositol 1,4,5-trisphosphate + diglyceride (1-18:1, 2-18:1) in the cytoplasm. PI 4,5-P2 phospholipase C (1-18:1, 2-18:1), cytoplasm (No1), encoded by PLC1 [YPL268W].
- H2O + 1-phosphatidyl-1D-myo-inositol 3-phosphate (1-16:0, 2-16:1) -> pmet_r_3112 in the cell envelope. PI 3-P phosphatase (1-16:0, 2-16:1), cell envelope (arm), encoded by INP52 [YNL106C] or INP53 [YOR109W].
- H2O + 1-phosphatidyl-1D-myo-inositol 3-phosphate (1-16:1, 2-16:1) -> pmet_r_3113 in the cell envelope. PI 3-P phosphatase (1-16:1, 2-16:1), cell envelope (arm), encoded by INP52 [YNL106C] or INP53 [YOR109W].
- H2O + 1-phosphatidyl-1D-myo-inositol 3-phosphate (1-18:0, 2-16:1) -> pmet_r_3114 in the cell envelope. PI 3-P phosphatase (1-18:0, 2-16:1), cell envelope (arm), encoded by INP52 [YNL106C] or INP53 [YOR109W].
- H2O + 1-phosphatidyl-1D-myo-inositol 3-phosphate (1-18:1, 2-16:1) -> pmet_r_3115 in the cell envelope. PI 3-P phosphatase (1-18:1, 2-16:1), cell envelope (arm), encoded by INP52 [YNL106C] or INP53 [YOR109W].
- H2O + 1-phosphatidyl-1D-myo-inositol 3-phosphate (1-16:0, 2-18:1) -> pmet_r_3116 in the cell envelope. PI 3-P phosphatase (1-16:0, 2-18:1), cell envelope (arm), encoded by INP52 [YNL106C] or INP53 [YOR109W].
- H2O + 1-phosphatidyl-1D-myo-inositol 3-phosphate (1-16:1, 2-18:1) -> pmet_r_3117 in the cell envelope. PI 3-P phosphatase (1-16:1, 2-18:1), cell envelope (arm), encoded by INP52 [YNL106C] or INP53 [YOR109W].
- H2O + 1-phosphatidyl-1D-myo-inositol 3-phosphate (1-18:0, 2-18:1) -> pmet_r_3118 in the cell envelope. PI 3-P phosphatase (1-18:0, 2-18:1), cell envelope (arm), encoded by INP52 [YNL106C] or INP53 [YOR109W].
- H2O + 1-phosphatidyl-1D-myo-inositol 3-phosphate (1-18:1, 2-18:1) -> pmet_r_3119 in the cell envelope. PI 3-P phosphatase (1-18:1, 2-18:1), cell envelope (arm), encoded by INP52 [YNL106C] or INP53 [YOR109W].
- H2O + 1-phosphatidyl-1D-myo-inositol 3-phosphate (1-16:0, 2-16:1) -> pmet_r_3120 in the cytoplasm. PI 3-P phosphatase (1-16:0, 2-16:1), cytoplasm (arm), encoded by YMR1 [YJR110W] or INP52 [YNL106C] or INP53 [YOR109W].
- H2O + 1-phosphatidyl-1D-myo-inositol 3-phosphate (1-16:1, 2-16:1) -> pmet_r_3121 in the cytoplasm. PI 3-P phosphatase (1-16:1, 2-16:1), cytoplasm (arm), encoded by YMR1 [YJR110W] or INP52 [YNL106C] or INP53 [YOR109W].
- H2O + 1-phosphatidyl-1D-myo-inositol 3-phosphate (1-18:0, 2-16:1) -> pmet_r_3122 in the cytoplasm. PI 3-P phosphatase (1-18:0, 2-16:1), cytoplasm (arm), encoded by YMR1 [YJR110W] or INP52 [YNL106C] or INP53 [YOR109W].
- H2O + 1-phosphatidyl-1D-myo-inositol 3-phosphate (1-18:1, 2-16:1) -> pmet_r_3123 in the cytoplasm. PI 3-P phosphatase (1-18:1, 2-16:1), cytoplasm (arm), encoded by YMR1 [YJR110W] or INP52 [YNL106C] or INP53 [YOR109W].
- H2O + 1-phosphatidyl-1D-myo-inositol 3-phosphate (1-16:0, 2-18:1) -> pmet_r_3124 in the cytoplasm. PI 3-P phosphatase (1-16:0, 2-18:1), cytoplasm (arm), encoded by YMR1 [YJR110W] or INP52 [YNL106C] or INP53 [YOR109W].
- H2O + 1-phosphatidyl-1D-myo-inositol 3-phosphate (1-16:1, 2-18:1) -> pmet_r_3125 in the cytoplasm. PI 3-P phosphatase (1-16:1, 2-18:1), cytoplasm (arm), encoded by YMR1 [YJR110W] or INP52 [YNL106C] or INP53 [YOR109W].
- H2O + 1-phosphatidyl-1D-myo-inositol 3-phosphate (1-18:0, 2-18:1) -> pmet_r_3126 in the cytoplasm. PI 3-P phosphatase (1-18:0, 2-18:1), cytoplasm (arm), encoded by YMR1 [YJR110W] or INP52 [YNL106C] or INP53 [YOR109W].
- H2O + 1-phosphatidyl-1D-myo-inositol 3-phosphate (1-18:1, 2-18:1) -> pmet_r_3127 in the cytoplasm. PI 3-P phosphatase (1-18:1, 2-18:1), cytoplasm (arm), encoded by YMR1 [YJR110W] or INP52 [YNL106C] or INP53 [YOR109W].
- H2O [endoplasmic reticulum membrane] + 1-phosphatidyl-1D-myo-inositol 3-phosphate (1-16:0, 2-16:1) [endoplasmic reticulum membrane] + 3.33467e-07 prot_P32368 [cytoplasm] -> phosphate [endoplasmic reticulum membrane] + 1-phosphatidyl-1D-myo-inositol (1-16:0, 2-16:1) [endoplasmic reticulum membrane]. PI 3-P phosphatase (1-16:0, 2-16:1), ER membrane (No1), encoded by SAC1 [YKL212W].
- H2O [endoplasmic reticulum membrane] + 1-phosphatidyl-1D-myo-inositol 3-phosphate (1-16:1, 2-16:1) [endoplasmic reticulum membrane] + 3.33467e-07 prot_P32368 [cytoplasm] -> phosphate [endoplasmic reticulum membrane] + 1-phosphatidyl-1D-myo-inositol (1-16:1, 2-16:1) [endoplasmic reticulum membrane]. PI 3-P phosphatase (1-16:1, 2-16:1), ER membrane (No1), encoded by SAC1 [YKL212W].
- H2O [endoplasmic reticulum membrane] + 1-phosphatidyl-1D-myo-inositol 3-phosphate (1-18:0, 2-16:1) [endoplasmic reticulum membrane] + 3.33467e-07 prot_P32368 [cytoplasm] -> phosphate [endoplasmic reticulum membrane] + 1-phosphatidyl-1D-myo-inositol (1-18:0, 2-16:1) [endoplasmic reticulum membrane]. PI 3-P phosphatase (1-18:0, 2-16:1), ER membrane (No1), encoded by SAC1 [YKL212W].
- H2O [endoplasmic reticulum membrane] + 1-phosphatidyl-1D-myo-inositol 3-phosphate (1-18:1, 2-16:1) [endoplasmic reticulum membrane] + 3.33467e-07 prot_P32368 [cytoplasm] -> phosphate [endoplasmic reticulum membrane] + 1-phosphatidyl-1D-myo-inositol (1-18:1, 2-16:1) [endoplasmic reticulum membrane]. PI 3-P phosphatase (1-18:1, 2-16:1), ER membrane (No1), encoded by SAC1 [YKL212W].
- H2O [endoplasmic reticulum membrane] + 1-phosphatidyl-1D-myo-inositol 3-phosphate (1-16:0, 2-18:1) [endoplasmic reticulum membrane] + 3.33467e-07 prot_P32368 [cytoplasm] -> phosphate [endoplasmic reticulum membrane] + 1-phosphatidyl-1D-myo-inositol (1-16:0, 2-18:1) [endoplasmic reticulum membrane]. PI 3-P phosphatase (1-16:0, 2-18:1), ER membrane (No1), encoded by SAC1 [YKL212W].
- H2O [endoplasmic reticulum membrane] + 1-phosphatidyl-1D-myo-inositol 3-phosphate (1-16:1, 2-18:1) [endoplasmic reticulum membrane] + 3.33467e-07 prot_P32368 [cytoplasm] -> phosphate [endoplasmic reticulum membrane] + 1-phosphatidyl-1D-myo-inositol (1-16:1, 2-18:1) [endoplasmic reticulum membrane]. PI 3-P phosphatase (1-16:1, 2-18:1), ER membrane (No1), encoded by SAC1 [YKL212W].
- H2O [endoplasmic reticulum membrane] + 1-phosphatidyl-1D-myo-inositol 3-phosphate (1-18:0, 2-18:1) [endoplasmic reticulum membrane] + 3.33467e-07 prot_P32368 [cytoplasm] -> phosphate [endoplasmic reticulum membrane] + 1-phosphatidyl-1D-myo-inositol (1-18:0, 2-18:1) [endoplasmic reticulum membrane]. PI 3-P phosphatase (1-18:0, 2-18:1), ER membrane (No1), encoded by SAC1 [YKL212W].
- H2O [endoplasmic reticulum membrane] + 1-phosphatidyl-1D-myo-inositol 3-phosphate (1-18:1, 2-18:1) [endoplasmic reticulum membrane] + 3.33467e-07 prot_P32368 [cytoplasm] -> phosphate [endoplasmic reticulum membrane] + 1-phosphatidyl-1D-myo-inositol (1-18:1, 2-18:1) [endoplasmic reticulum membrane]. PI 3-P phosphatase (1-18:1, 2-18:1), ER membrane (No1), encoded by SAC1 [YKL212W].
- H2O [Golgi membrane] + 1-phosphatidyl-1D-myo-inositol 3-phosphate (1-16:0, 2-16:1) [Golgi membrane] + 3.33467e-07 prot_P32368 [cytoplasm] -> phosphate [Golgi membrane] + 1-phosphatidyl-1D-myo-inositol (1-16:0, 2-16:1) [Golgi membrane]. PI 3-P phosphatase (1-16:0, 2-16:1), Golgi membrane (No1), encoded by SAC1 [YKL212W].
- 1-phosphatidyl-1D-myo-inositol (1-16:0, 2-16:1) [Golgi membrane] + ATP [Golgi membrane] + 0.000100281 prot_Q06389 [cytoplasm] + 0.000100281 prot_P39104 [cytoplasm] -> H+ [Golgi membrane] + ADP [Golgi membrane] + 1-phosphatidyl-1D-myo-inositol 4-phosphate (1-16:0, 2-16:1) [Golgi membrane]. phosphatidylinositol 4-kinase (1-16:0, 2-16:1), Golgi membrane (No1), encoded by FRQ1 [YDR373W] and PIK1 [YNL267W].
- H2O [Golgi membrane] + 1-phosphatidyl-1D-myo-inositol 4-phosphate (1-16:0, 2-16:1) [Golgi membrane] + 3.33467e-07 prot_P32368 [cytoplasm] -> phosphate [Golgi membrane] + 1-phosphatidyl-1D-myo-inositol (1-16:0, 2-16:1) [Golgi membrane]. PI 4-P phosphatase (1-16:0, 2-16:1), Golgi membrane (No1), encoded by SAC1 [YKL212W].
- H2O [Golgi membrane] + 1-phosphatidyl-1D-myo-inositol 3-phosphate (1-16:1, 2-16:1) [Golgi membrane] + 3.33467e-07 prot_P32368 [cytoplasm] -> phosphate [Golgi membrane] + 1-phosphatidyl-1D-myo-inositol (1-16:1, 2-16:1) [Golgi membrane]. PI 3-P phosphatase (1-16:1, 2-16:1), Golgi membrane (No1), encoded by SAC1 [YKL212W].
- ATP [Golgi membrane] + 1-phosphatidyl-1D-myo-inositol (1-16:1, 2-16:1) [Golgi membrane] + 0.000100281 prot_Q06389 [cytoplasm] + 0.000100281 prot_P39104 [cytoplasm] -> H+ [Golgi membrane] + ADP [Golgi membrane] + 1-phosphatidyl-1D-myo-inositol 4-phosphate (1-16:1, 2-16:1) [Golgi membrane]. phosphatidylinositol 4-kinase (1-16:1, 2-16:1), Golgi membrane (No1), encoded by FRQ1 [YDR373W] and PIK1 [YNL267W].

Subsystem: Phosphatidylinositol signaling system